I48 (AGStecher/OMM12-Resource): capsaicin biosynthesis
Organism: Bacteroides caecimuris
35 reactions and 4 genes.

reaction | equation | compartment | EC | gene rule | PMID
Butanoate:CoA ligase (AMP-forming) | ATP + CoA + Butyrate => H+ + AMP + PPi + Butyryl-CoA | cytosol | 6.2.1.2, 6.2.1.3 | QQR16101_1 or QQR16574_1 or QQR19030_1 | -
Palmitate:CoA ligase (AMP-forming) | ATP + CoA + Palmitate => H+ + AMP + PPi + Palmitoyl-CoA | cytosol | 6.2.1.2, 6.2.1.3 | QQR16101_1 or QQR16574_1 or QQR19030_1 | -
S-Adenosyl-L-methionine:caffeoyl-CoA 3-O-methyltransferase | S-Adenosyl-L-methionine + Caffeoyl-CoA <=> H+ + S-Adenosyl-homocysteine + Feruloyl-CoA | cytosol | 2.1.1.104 | QQR15970_1 | -
S-adenosyl-L-methionine:caffeoyl-CoA 3-O-methyltransferase | S-Adenosyl-L-methionine + 5-Hydroxyferuloyl-CoA <=> 2 H+ + S-Adenosyl-homocysteine + Sinapoyl-CoA | cytosol | 2.1.1.104 | QQR15970_1 | -
FACOAL140(ISO) | ATP + CoA + fa1 => AMP + PPi + fa1coa | cytosol | 6.2.1.2, 6.2.1.3 | QQR16101_1 or QQR16574_1 or QQR19030_1 | -
FACOAL150(anteiso) | ATP + CoA + fa4 => AMP + PPi + fa4coa | cytosol | 6.2.1.2, 6.2.1.3 | QQR16101_1 or QQR16574_1 or QQR19030_1 | -
FACOAL150(ISO) | ATP + CoA + fa3 => AMP + PPi + fa3coa | cytosol | 6.2.1.2, 6.2.1.3 | QQR16101_1 or QQR16574_1 or QQR19030_1 | -
FACOAL160(ISO) | ATP + CoA + fa6 => AMP + PPi + fa6coa | cytosol | 6.2.1.2, 6.2.1.3 | QQR16101_1 or QQR16574_1 or QQR19030_1 | -
FACOAL170(anteiso) | ATP + CoA + fa12 => AMP + PPi + fa12coa | cytosol | 6.2.1.2, 6.2.1.3 | QQR16101_1 or QQR16574_1 or QQR19030_1 | -
FACOAL170(ISO) | ATP + CoA + fa11 => AMP + PPi + fa11coa | cytosol | 6.2.1.2, 6.2.1.3 | QQR16101_1 or QQR16574_1 or QQR19030_1 | -
acyl-coenzyme A ligase | ATP + CoA + Myristic acid => H+ + AMP + PPi + Myristoyl-CoA | cytosol | 6.2.1.2, 6.2.1.3 | QQR16101_1 or QQR16574_1 or QQR19030_1 | -
fatty-acid-CoA ligase (decanoate transport via vectoral Co-A coupling) | ATP [cytosol] + CoA [cytosol] + H+ [extracellular space] + Decanoate [extracellular space] => 2 H+ [cytosol] + AMP [cytosol] + PPi [cytosol] + Decanoyl-CoA [cytosol] | several | 6.2.1.2, 6.2.1.3 | QQR16101_1 or QQR16574_1 or QQR19030_1 | -
fatty-acid-CoA ligase (dodecanoate transport via vectoral Co-A coupling) | ATP [cytosol] + CoA [cytosol] + H+ [extracellular space] + ddca [extracellular space] => 2 H+ [cytosol] + AMP [cytosol] + PPi [cytosol] + Lauroyl-CoA [cytosol] | several | 6.2.1.2, 6.2.1.3 | QQR16101_1 or QQR16574_1 or QQR19030_1 | -
fatty-acid-CoA ligase (tetradecanoate transport via vectoral Co-A coupling) | ATP [cytosol] + CoA [cytosol] + H+ [extracellular space] + Myristic acid [extracellular space] => 2 H+ [cytosol] + AMP [cytosol] + PPi [cytosol] + Myristoyl-CoA [cytosol] | several | 6.2.1.2, 6.2.1.3 | QQR16101_1 or QQR16574_1 or QQR19030_1 | -
fatty-acid-CoA ligase (tetradecenoate transport via vectoral Co-A coupling) | ATP [cytosol] + CoA [cytosol] + H+ [extracellular space] + tetradecenoate [extracellular space] => H+ [cytosol] + AMP [cytosol] + PPi [cytosol] + Tetradecenoyl-CoA [cytosol] | several | 6.2.1.2, 6.2.1.3 | QQR16101_1 or QQR16574_1 or QQR19030_1 | -
fatty-acid-CoA ligase (hexadecanoate transport via vectoral Co-A coupling) | ATP [cytosol] + CoA [cytosol] + H+ [extracellular space] + Palmitate [extracellular space] => 2 H+ [cytosol] + AMP [cytosol] + PPi [cytosol] + Palmitoyl-CoA [cytosol] | several | 6.2.1.2, 6.2.1.3 | QQR16101_1 or QQR16574_1 or QQR19030_1 | -
fatty-acid-CoA ligase (hexadecenoate transport via vectoral Co-A coupling) | ATP [cytosol] + CoA [cytosol] + H+ [extracellular space] + hexadecenoate [extracellular space] => H+ [cytosol] + AMP [cytosol] + PPi [cytosol] + Hexadecenoyl-CoA [cytosol] | several | 6.2.1.2, 6.2.1.3 | QQR16101_1 or QQR16574_1 or QQR19030_1 | -
fatty-acid-CoA ligase (octadecanoate transport via vectoral Co-A coupling) | ATP [cytosol] + CoA [cytosol] + H+ [extracellular space] + ocdca [extracellular space] => 2 H+ [cytosol] + AMP [cytosol] + PPi [cytosol] + strcoa [cytosol] | several | 6.2.1.2, 6.2.1.3 | QQR16101_1 or QQR16574_1 or QQR19030_1 | -
fatty-acid-CoA ligase (octadecenoate transport via vectoral Co-A coupling) | ATP [cytosol] + CoA [cytosol] + H+ [extracellular space] + octadecenoate [extracellular space] => H+ [cytosol] + AMP [cytosol] + PPi [cytosol] + Octadecenoyl-CoA [cytosol] | several | 6.2.1.2, 6.2.1.3 | QQR16101_1 or QQR16574_1 or QQR19030_1 | -
fatty-acid-CoA ligase (hexanoate transport via vectoral Co-A coupling) | ATP [cytosol] + CoA [cytosol] + H+ [extracellular space] + Hexanoate [extracellular space] => 2 H+ [cytosol] + AMP [cytosol] + PPi [cytosol] + Hexanoyl-CoA [cytosol] | several | 6.2.1.2, 6.2.1.3 | QQR16101_1 or QQR16574_1 or QQR19030_1 | -
fatty-acid-CoA ligase (octanoate transport via vectoral Co-A coupling) | ATP [cytosol] + CoA [cytosol] + H+ [extracellular space] + octanoate [extracellular space] => 2 H+ [cytosol] + AMP [cytosol] + PPi [cytosol] + Octanoyl-CoA [cytosol] | several | 6.2.1.2, 6.2.1.3 | QQR16101_1 or QQR16574_1 or QQR19030_1 | -
octanoyl-CoA ligase | ATP + CoA + octanoate => H+ + AMP + PPi + Octanoyl-CoA | cytosol | 6.2.1.2, 6.2.1.3 | QQR16101_1 or QQR16574_1 or QQR19030_1 | -
fatty-acid--CoA ligase (octadecynoate) | ATP + CoA + octadecynoate => AMP + PPi + Octadecynoyl-CoA | cytosol | 6.2.1.2, 6.2.1.3 | QQR16101_1 or QQR16574_1 or QQR19030_1 | -
acyl-coenzyme A ligase | ATP + CoA + ocdca => H+ + AMP + PPi + strcoa | cytosol | 6.2.1.2, 6.2.1.3 | QQR16101_1 or QQR16574_1 or QQR19030_1 | -
acyl-coenzyme A ligase | ATP + CoA + ddca => H+ + AMP + PPi + Lauroyl-CoA | cytosol | 6.2.1.2, 6.2.1.3 | QQR16101_1 or QQR16574_1 or QQR19030_1 | -
fatty-acid--CoA ligase (decanoate), peroxisomal | ATP + CoA + Decanoate => H+ + AMP + PPi + Decanoyl-CoA | cytosol | 6.2.1.2, 6.2.1.3 | QQR16101_1 or QQR16574_1 or QQR19030_1 | -
fatty-acid--CoA ligase (Iso-C16:1) | ATP + CoA + Fatty acid (Iso-C16:1) <=> H+ + AMP + PPi + Iso-C16:1 CoA | cytosol | 6.2.1.2, 6.2.1.3 | QQR16101_1 or QQR16574_1 or QQR19030_1 | -
fatty-acid--CoA ligase (anteiso-C17:1) | ATP + CoA + Fatty acid (Anteiso-C17:1) <=> H+ + AMP + PPi + Anteiso-C17:1 CoA | cytosol | 6.2.1.2, 6.2.1.3 | QQR16101_1 or QQR16574_1 or QQR19030_1 | -
fatty-acid--CoA ligase (Iso-C17:1) | ATP + CoA + Fatty acid (Iso-C17:1) <=> H+ + AMP + PPi + Iso-C17:1 CoA | cytosol | 6.2.1.2, 6.2.1.3 | QQR16101_1 or QQR16574_1 or QQR19030_1 | -
fatty-acid--CoA ligase (Iso-C14:0) | ATP + CoA + fa1 => AMP + PPi + Iso-C14:0 CoA | cytosol | 6.2.1.2, 6.2.1.3 | QQR16101_1 or QQR16574_1 or QQR19030_1 | -
fatty-acid--CoA ligase (anteiso-C15:0) | ATP + CoA + fa4 => AMP + PPi + Anteiso-C15:0 CoA | cytosol | 6.2.1.2, 6.2.1.3 | QQR16101_1 or QQR16574_1 or QQR19030_1 | -
fatty-acid--CoA ligase (Iso-C15:0) | ATP + CoA + fa3 => AMP + PPi + Iso-C15:0 CoA | cytosol | 6.2.1.2, 6.2.1.3 | QQR16101_1 or QQR16574_1 or QQR19030_1 | -
fatty-acid--CoA ligase (Iso-C16:0) | ATP + CoA + fa6 => AMP + PPi + Iso-C16:0 CoA | cytosol | 6.2.1.2, 6.2.1.3 | QQR16101_1 or QQR16574_1 or QQR19030_1 | -
fatty-acid--CoA ligase (Iso-C17:0) | ATP + CoA + fa11 => AMP + PPi + Iso-C17:0 CoA | cytosol | 6.2.1.2, 6.2.1.3 | QQR16101_1 or QQR16574_1 or QQR19030_1 | -
acyl coa transferase (c18:1(c9)) | ATP + CoA + Oleate => H+ + AMP + PPi + cis-octadec-9-enoyl-coa | cytosol | 6.2.1.2, 6.2.1.3 | QQR16101_1 or QQR16574_1 or QQR19030_1 | -

Genes: QQR16101_1, QQR16574_1, QQR19030_1, QQR15970_1